Path2Models BMID000000140736: Benzoxazinoid biosynthesis
Organism: Sphingobium chlorophenolicum L-1
1 reaction and 3 genes.
The model assigns no subsystems; reactions are grouped by the KEGG pathway of their KEGG reaction, so a group may be only a fragment of its pathway. Arrows are two-way because the pipeline did not curate directions.

1. (1S,2R)-1-C-(indol-3-yl)glycerol 3-phosphate D-glyceraldehyde-3-phosphate-lyase, EC 4.1.2.8, 4.2.1.20
   indole + D-glyceraldehyde 3-phosphate <-> (1S,2R)-1-C-(indol-3-yl)glycerol 3-phosphate(2-)  (intracellular)
   Genes: Sphch_0666 or MetaCyc_GJJA_676_MONOMER or MetaCyc_GJJA_677_MONOMER